Pathway: Aminoacyl-tRNA biosynthesis - Agrococcus sp. SCSIO52902
KEGG pathway agri00970
Organism: Agrococcus sp. SCSIO52902
The steps and any description are KEGG's general ones. This genome's genes are matched to them by orthology.
Only part of this genome's gene assignments is listed here.
Class: Genetic Information Processing > Translation

Reactions
* L-Glutamate => L-Glutamyl-tRNA(Glu). tRNA(Glu) + L-Glutamate + ATP <=> L-Glutamyl-tRNA(Glu) + Diphosphate + AMP (R05578, EC 6.1.1.17). Catalysed by glutamyl-tRNA synthetase: gltX (MU522_01150).
